AGORA2 Klebsiella pneumoniae UHKPC29: Steroid metabolism
Organism: Klebsiella pneumoniae UHKPC29
7 reactions and 11 genes.
Reactions are grouped by the subsystem they have in other AGORA2 strains.

1. Acetyl-CoA:cortisol O-acetyltransferase (ACCOACORAT)
   Acetyl-CoA + cortisol <=> Coenzyme A + Hydrocortisone acetate  (cytoplasm)
   Genes: WP_002922426.1

2. 5alpha-cholestan-3-one:NADP+ delta7-oxidoreductase (ACDOR)
   5alpha-Cholestan-3-one + Nicotinamide adenine dinucleotide phosphate <=> 4-Cholesten-3-one + proton + Nicotinamide adenine dinucleotide phosphate - reduced  (cytoplasm)
   Genes: WP_004151234.1

3. 3alpha,7alpha,24-trihydroxy-5beta-cholestanoyl-CoA oxidoreductase (NAD) (CE5166OR)
   25(S)-trihydroxycoprostanoyl-CoA + Nicotinamide adenine dinucleotide <=> 3a,7a-Dihydroxy-5b-24-oxocholestanoyl-CoA + proton + Nicotinamide adenine dinucleotide - reduced  (cytoplasm)
   Genes: WP_071526697.1 or HK47_RS13655 or HK47_RS16405 or HK47_RS12865

4. cholesterol ester acylhydrolase (CHEAH)
   Water + cholesterol ester <=> R total 2 position + cholesterol + proton  (cytoplasm)
   Genes: WP_002914112.1

5. 11-Deoxycorticosterone ketol-isomerase (DOCTNKI)
   11-deoxycorticosterone <=> 20-Hydroxy-3-oxopregn-4-en-21-al  (cytoplasm)
   Genes: HK47_RS01970 or WP_002915510.1

6. 20Alpha-Hydroxycholesterol, Hydrogen-Donor:Oxygen Oxidoreductase (17-Alpha-Hydroxylating) (HMR_1933), EC 1.14.99.9
   20-hydroxycholesterol + proton + Nicotinamide adenine dinucleotide phosphate - reduced + O2 => 17Alpha,20Alpha-Dihydroxycholesterol + Water + Nicotinamide adenine dinucleotide phosphate  (cytoplasm)
   Genes: WP_000105636.1
   KEGG R04853

7. Steryl-Sulfatase (STS1), EC 3.1.6.2
   3beta-hydroxyandrost-5-en-17-one 3-sulfate(1-) + Water => 3beta-hydroxyandrost-5-en-17-one + proton + sulfate  (cytoplasm)
   Genes: HK47_RS24000
   KEGG R03404; MetaNetX MNXR104605